Lactobacillus sp. HMSC25A02 (Tjmoutinho/Lactobacillus): genome-scale metabolic model of Lactobacillus sp. HMSC25A02
File 1581063.3.xml in the GitHub repository Tjmoutinho/Lactobacillus.

The model has 1118 reactions, 1162 metabolites and 624 genes. Metabolites by compartment: cytosol 1057, extracellular 105.
The model file names no subsystems; reactions are grouped by the subsystem or pathway that their identifiers have in BiGG, VMH, KEGG or MetaCyc, so a group may be only a fragment of its pathway.

Subsystems (reactions, genes):
- Reactions with no subsystem: 296, 221
- Transport: 112, 119
- Exchange and demand reactions: 106, 0
- Purine metabolism: 52, 42
- Pyrimidine metabolism: 45, 40
- Glycolysis / Gluconeogenesis: 23, 36
- Glycine, serine and threonine metabolism: 20, 21
- Pentose phosphate pathway: 18, 26
- Histidine metabolism: 15, 15
- Galactose metabolism: 14, 21
- Amino sugar and nucleotide sugar metabolism: 14, 15
- Porphyrin and chlorophyll metabolism: 14, 3
- Valine, leucine and isoleucine degradation: 13, 5
- Alanine, aspartate and glutamate metabolism: 13, 14
- Arginine and proline metabolism: 12, 9
- Fatty acid biosynthesis: 12, 5
- Starch and sucrose metabolism: 11, 13
- Pantothenate and CoA biosynthesis: 11, 7
- One carbon pool by folate: 11, 7
- Pyruvate metabolism: 11, 20
- Pentose and glucuronate interconversions: 10, 13
- Cysteine and methionine metabolism: 10, 13
- Glycerophospholipid metabolism: 10, 9
- Nicotinate and nicotinamide metabolism: 10, 10
- Terpenoid backbone biosynthesis: 9, 10
- Streptomycin biosynthesis: 8, 8
- Lysine biosynthesis: 8, 6
- Propanoate metabolism: 8, 11
- Vitamin B6 metabolism: 8, 6
- Fructose and mannose metabolism: 8, 12
- Peptidoglycan biosynthesis: 7, 5
- Thiamine metabolism: 7, 8
- Phenylalanine, tyrosine and tryptophan biosynthesis: 7, 9
- Glyoxylate and dicarboxylate metabolism: 7, 11
- Naphthalene degradation: 7, 3
- Ubiquinone and other terpenoid-quinone biosynthesis: 7, 6
- Primary bile acid biosynthesis: 6, 3
- Fatty acid elongation: 6, 1
- Inositol phosphate metabolism: 6, 6
- Anthocyanin biosynthesis: 6, 1
- Glutathione metabolism: 5, 6
- Sphingolipid metabolism: 4, 3
- Methane metabolism: 4, 8
- Atrazine degradation: 4, 2
- Retinol metabolism: 4, 3
- Folate biosynthesis: 4, 2
- Citrate cycle (TCA cycle): 3, 2
- beta-Alanine metabolism: 3, 4
- Glycerolipid metabolism: 3, 5
- Ascorbate and aldarate metabolism: 3, 3
- Taurine and hypotaurine metabolism: 3, 4
- Geraniol degradation: 3, 1
- Riboflavin metabolism: 3, 2
- Carbon fixation in photosynthetic organisms: 3, 5
- Chloroalkane and chloroalkene degradation: 3, 3
- Drug metabolism - cytochrome P450: 3, 2
- Butanoate metabolism: 3, 3
- Tryptophan metabolism: 3, 2
- D-Glutamine and D-glutamate metabolism: 3, 3
- Limonene and pinene degradation: 2, 1
- glycerol-3-phosphate to cytochrome bo oxidase electron transfer: 2, 1
- Phenylalanine metabolism: 2, 5
- Fatty Acid Degradation: 2, 3
- Steroid biosynthesis: 2, 1
- Arachidonic acid metabolism: 2, 1
- Ether lipid metabolism: 2, 1
- Polycyclic aromatic hydrocarbon degradation: 2, 1
- Lysine degradation: 2, 1
- D-Alanine metabolism: 2, 2
- Carotenoid biosynthesis: 2, 2
- Glycosphingolipid biosynthesis - ganglio series: 2, 2
- Benzoate degradation: 2, 2
- long-chain fatty acid activation: 2, 1
- Drug metabolism - other enzymes: 2, 2
- Tyrosine metabolism: 2, 4
- superpathway of chorismate metabolism: 2, 0
- Biosynthesis of siderophore group nonribosomal peptides: 1, 2
- S-adenosyl-L-methionine cycle I: 1, 1
- superpathway of purines degradation in plants: 1, 1
- superpathway of (Kdo)2-lipid A biosynthesis: 1, 1
- (aminomethyl)phosphonate degradation: 1, 2
- Phosphonate and phosphinate metabolism: 1, 1
- 2-deoxy-D-glucose 6-phosphate degradation: 1, 1
- pyruvate fermentation to opines: 1, 1
- fructan biosynthesis: 1, 3
- glycerol degradation I: 1, 2
- citrate lyase activation: 1, 1
- Clavulanic acid biosynthesis: 1, 1
- Synthesis and degradation of ketone bodies: 1, 1
- Lipoic acid metabolism: 1, 1
- succinoglycan biosynthesis: 1, 2
- Selenocompound metabolism: 1, 2
- superoxide radicals degradation: 1, 1
- Flavone and flavonol biosynthesis: 1, 1
- rubber biosynthesis: 1, 1
- Nitrogen metabolism: 1, 1
- sophoraflavanone G biosynthesis: 1, 1
- glycerol degradation V: 1, 3
- heterolactic fermentation: 1, 2
- ATP biosynthesis: 1, 5
- Lipopolysaccharide biosynthesis: 1, 1
- superpathway of methylglyoxal degradation: 1, 2
- dibenzothiophene desulfurization: 1, 2
- lactose degradation II: 1, 1
- Cyanoamino acid metabolism: 1, 1
- ophiobolin F biosynthesis: 1, 3
- Metabolism of xenobiotics by cytochrome P450: 1, 2
- vicianin bioactivation: 1, 1
- L-lysine biosynthesis V: 1, 1
- superpathway of cytosolic glycolysis (plants), pyruvate dehydrogenase and TCA cycle: 1, 1
- C5-Branched dibasic acid metabolism: 1, 1
- sedoheptulose bisphosphate bypass: 1, 2
- Polyketide sugar unit biosynthesis: 1, 1
- pentose phosphate pathway (oxidative branch) I: 1, 1
- 2'-deoxymugineic acid phytosiderophore biosynthesis: 1, 1
- superpathway of pentose and pentitol degradation: 1, 1
- poly(ribitol phosphate) wall teichoic acid biosynthesis I (B. subtilis): 1, 0
- enterobacterial common antigen biosynthesis: 1, 0

Biomass reaction GramPositiveBiomass auto biomass: 41.2914 ATP + 0.00793966 NAD + 0.00793966 NADP + 0.00793966 CoA + 0.00793966 FAD + 0.00793966 Pyridoxal phosphate + 0.00793966 S-Adenosyl-L-methionine + 0.261005 L-Glutamate + 0.00793966 Heme + 0.00793966 Mn2+ + 0.409331 Glycine + 0.00793966 Zn2+ + 0.267561 L-Alanine + 0.0424026 GTP + 0.323695 L-Lysine + 0.148326 L-Aspartate + 0.00793966 GSH + 0.00793966 Sulfate + 0.193398 L-Arginine + 0.0261242 CTP + 0.261005 L-Glutamine + 0.216753 L-Serine + 0.00793966 TPP + 0.00793966 Cu2+ + 0.113498 L-Methionine + 0.0282247 UTP + 0.00793966 Ca2+ + 0.0544956 L-Tryptophan + 0.176189 L-Phenylalanine + 41.257 H+ + 0.11104 L-Tyrosine + 0.056954 L-Cysteine + 0.00793966 Tetrahydrofolate + 0.00793966 Cl- + 0.34746 L-Leucine + 0.0144396 dATP + 0.00793966 Putrescine + 0.0819482 L-Histidine + 0.161028 L-Proline + 0.148326 L-Asparagine + 0.00793966 Co2+ + 0.307716 L-Valine + 0.186842 L-Threonine + 0.00793966 Calomide + 0.00793966 10-Formyltetrahydrofolate + 0.00793966 K+ + 0.00793966 Riboflavin + 0.0124348 dGTP + 0.00793966 Mg + 0.00793966 Spermidine + 0.270429 L-Isoleucine + 0.00793966 5-Methyltetrahydrofolate + 0.0124348 dCTP + 0.0144396 TTP + 0.00793966 Siroheme + 0.00180606 Bactoprenyl diphosphate + 0.00793966 Fe2+ + 0.00793966 fe3 + 0.00180606 tcam + 0.00793966 ACP + 0.00793966 2-Demethylmenaquinone 8 + 0.00793966 Menaquinone 8 + 0.00858713 phosphatidylethanolamine dioctadecanoyl + 0.00858713 Phosphatidylglycerol dioctadecanoyl + 0.00793966 Ubiquinone-8 + 0.00180606 Peptidoglycan polymer (n subunits) + 0.00180606 glycerol teichoic acid (n=45), linked, unsubstituted + 0.00180606 glycerol teichoic acid (n=45), linked, D-ala substituted + 0.00180606 glycerol teichoic acid (n=45), linked, glucose substituted + 0.00858713 Diisoheptadecanoylphosphatidylethanolamine + 0.00858713 Dianteisoheptadecanoylphosphatidylethanolamine + 0.00858713 Diisoheptadecanoylphosphatidylglycerol + 0.00858713 Dianteisoheptadecanoylphosphatidylglycerol + 0.00180606 Stearoyllipoteichoic acid (n=24), linked, unsubstituted + 0.00180606 Isoheptadecanoyllipoteichoic acid (n=24), linked, unsubstituted + 0.00180606 Anteisoheptadecanoyllipoteichoic acid (n=24), linked, unsubstituted + 0.00180606 Stearoyllipoteichoic acid (n=24), linked, glucose substituted + 0.00180606 Isoheptadecanoyllipoteichoic acid (n=24), linked, glucose substituted + 0.00180606 Anteisoheptadecanoyllipoteichoic acid (n=24), linked, glucose substituted + 0.00180606 Stearoyllipoteichoic acid (n=24), linked, N-acetyl-D-glucosamine + 0.00180606 Isoheptadecanoyllipoteichoic acid (n=24), linked, N-acetyl-D-glucosamine + 0.00180606 Anteisoheptadecanoyllipoteichoic acid (n=24), linked, N-acetyl-D-glucosamine + 0.00180606 Stearoyllipoteichoic acid (n=24), linked, D-alanine substituted + 0.00180606 Isoheptadecanoyllipoteichoic acid (n=24), linked, D-alanine substituted + 0.00180606 Anteisoheptadecanoyllipoteichoic acid (n=24), linked, D-alanine substituted + 0.00858713 Stearoylcardiolipin (B. subtilis) + 0.00858713 Isoheptadecanoylcardiolipin (B. subtilis) + 0.00858713 Anteisoheptadecanoylcardiolipin (B. subtilis) + Protein biosynthesis + DNA replication + RNA transcription => 45.354 H2O + 41.257 ADP + 41.2491 Phosphate + 0.184895 PPi + 0.00793966 Dimethylbenzimidazole + 0.00793966 Cobinamide + Biomass + 0.00793966 apo-ACP + 0.00722423 Peptidoglycan polymer (n-1 subunits)